A KEGG organism pathway
Organism: Halanaeroarchaeum sulfurireducens M27-SA2 (Prokaryotes > Archaea > Methanobacteriota > Halanaeroarchaeum)
Derived from the reference map by orthology, which does not show that the pathway is active here.

[Reactions]
- 1,2-Diacyl-3-alpha-D-glucosyl-sn-glycerol => alpha-Kojibiosyldiacylglycerol. UDP-glucose + 1,2-Diacyl-3-alpha-D-glucosyl-sn-glycerol <=> UDP + alpha-Kojibiosyldiacylglycerol (R05164, EC 2.4.1.208). Catalysed by 1,2-diacylglycerol-3-alpha-glucose alpha-1,2-glucosyltransferase: HLASA_1236.
- D-Glycerate => 2-Phospho-D-glycerate. D-Glycerate + ATP <=> 2-Phospho-D-glycerate + ADP (R08572, EC 2.7.1.165). Catalysed by glycerate 2-kinase: gckA (HLASA_0659).

The pathway described above: Glycerolipid metabolism - Halanaeroarchaeum sulfurireducens M27-SA2
KEGG pathway hsf00561
Class: Metabolism > Lipid metabolism
